One subsystem of bsubtilis (hollowjellyfish0405/GEM-Analysis-gapseq-AlphaGEM-Zebrafish), a genome-scale metabolic model of an organism or community that the file does not name: 7 reactions and 4 genes.

reaction | equation | compartment | EC | gene rule | PMID
Ferulate:CoA ligase (AMP-forming) | ATP + CoA + Ferulate => PPi + H+ + AMP + Feruloyl-CoA | cytosol | 6.2.1.34 | sp_O31826_O31826 or sp_P23971_P23971 or sp_P96575_P96575 | -
coniferyl alcohol:NADP+ oxidoreductase | NADP + Coniferol <=> H+ + NADPH + Ferulaldehyde | cytosol | 1.1.1.195 | sp_C0SPA5_C0SPA5 | -
cinnamyl-alcohol:NADP+ oxidoreductase | H+ + NADPH + Cinnamaldehyde <=> NADP + Styrylcarbinol | cytosol | 1.1.1.195 | sp_C0SPA5_C0SPA5 | -
Sinapyl alcohol:NADP+ oxidoreductase | H+ + NADPH + Sinapaldehyde <=> NADP + Sinapyl alcohol | cytosol | 1.1.1.195 | sp_C0SPA5_C0SPA5 | -
4-Coumaryl alcohol:NADP+ oxidoreductase | H+ + NADPH + p-Coumaraldehyde <=> NADP + p-Coumaryl alcohol | cytosol | 1.1.1.195 | sp_C0SPA5_C0SPA5 | -
cinnamyl-alcohol:NADP+ oxidoreductase | H+ + NADPH + 5-Hydroxyconiferaldehyde <=> NADP + 5-Hydroxyconiferyl alcohol | cytosol | 1.1.1.195 | sp_C0SPA5_C0SPA5 | -
cinnamyl-alcohol:NADP+ oxidoreductase | H+ + NADPH + Caffeyl aldehyde <=> NADP + Caffeyl alcohol | cytosol | 1.1.1.195 | sp_C0SPA5_C0SPA5 | -

Genes: sp_O31826_O31826, sp_P23971_P23971, sp_P96575_P96575, sp_C0SPA5_C0SPA5

Subsystem: phenylpropanoid biosynthesis